Path2Models BMID000000142232: Biosynthesis of ansamycins
Organism: Mycoplasma gallisepticum WI01_2001.043-13-2P
1 reaction and 2 genes.
The model assigns no subsystems; reactions are grouped by the KEGG pathway of their KEGG reaction, so a group may be only a fragment of its pathway. Arrows are two-way because the pipeline did not curate directions.

1. sedoheptulose-7-phosphate:D-glyceraldehyde-3-phosphate glycolaldehydetransferase, EC 2.2.1.-, 2.2.1.1
   sedoheptulose 7-phosphate(2-) + 1-deoxy-1-imino-D-erythrose 4-phosphate ⇌ 3-amino-3-deoxy-D-fructose 6-phosphate + D-ribose 5-phosphate  (intracellular)
   Genes: HFMG01WIA_0202 or HFMG01WIA_4301
   KEGG R06590